Cardiolipin Biosynthesis CL(18:0/18:1(9Z)/20:2(11Z,14Z)/20:2(11Z,14Z)) (SMP0289932)

Organism: Mus musculus
Category: Metabolite Pathway / Metabolic

Summary
Cardiolipin (CL) is an important component of the inner mitochondrial membrane where it constitutes about 20% of the total lipid composition. It is essential for the optimal function of numerous enzymes that are involved in mitochondrial energy metabolism (Wikipedia). Cardiolipin biosynthesis occurs mainly in the mitochondria, but there also exists an alternative synthesis route for CDP-diacylglycerol that takes place in the endoplasmic reticulum. This second route may supplement this pathway. All membrane-localized enzymes are coloured dark green in the image. First, dihydroxyacetone phosphate (or glycerone phosphate) from glycolysis is used by the cytosolic enzyme glycerol-3-phosphate dehydrogenase [NAD(+)] to synthesize sn-glycerol 3-phosphate. Second, the mitochondrial outer membrane enzyme glycerol-3-phosphate acyltransferase esterifies an acyl-group to the sn-1 position of sn-glycerol 3-phosphate to form 1-acyl-sn-glycerol 3-phosphate (lysophosphatidic acid or LPA). Third, the enzyme 1-acyl-sn-glycerol-3-phosphate acyltransferase converts LPA into phosphatidic acid (PA or 1,2-diacyl-sn-glycerol 3-phosphate) by esterifying an acyl-group to the sn-2 position of the glycerol backbone. PA is then transferred to the inner mitochondrial membrane to continue cardiolipin synthesis. Fourth, magnesium-dependent phosphatidate cytidylyltransferase catalyzes the conversion of PA into CDP-diacylglycerol. Fifth, CDP-diacylglycerol--glycerol-3-phosphate 3-phosphatidyltransferase synthesizes phosphatidylglycerophosphate (PGP). Sixth, phosphatidylglycerophosphatase and protein-tyrosine phosphatase dephosphorylates PGP to form phosphatidylglycerol (PG). Last, cardiolipin synthase catalyzes the synthesis of cardiolipin by transferring a phosphatidyl group from a second CDP-diacylglycerol to PG. It requires a divalent metal cation cofactor.

Proteins
Glycerol-3-phosphate dehydrogenase [NAD(+)], cytoplasmic (Gpd1, P13707); Glycerol-3-phosphate dehydrogenase [NAD(+)], cytoplasmic (Gpd1, Q5DTS5); 1-Acyl-sn-glycerol-3-phosphate acyltransferase epsilon (Agpat5, Q9D1E8); 1-acyl-sn-glycerol-3-phosphate acyltransferase epsilon (Agpat5, Q8CGN6); Phosphatidate cytidylyltransferase 2 (Cds2, Q99L43); Phosphatidate cytidylyltransferase 2 (Cds2, Q6NSU1); CDP-diacylglycerol--glycerol-3-phosphate 3-phosphatidyltransferase, mitochondrial (Pgs1, Q8BHF7); CDP-diacylglycerol--glycerol-3-phosphate 3-phosphatidyltransferase, mitochondrial (Pgs1, Q8R4R7); Phosphatidylglycerophosphatase and protein-tyrosine phosphatase 1 (Ptpmt1, Q66GT5); Phosphatidylglycerophosphatase and protein-tyrosine phosphatase 1 (Ptpmt1, Q9D622); Glycerol-3-phosphate acyltransferase; Cardiolipin synthase

Genes in the diagram
Gpam, Crls1

Metabolites
CDP-DG(18:0/18:1(9Z)); Coenzyme A; Cytidine monophosphate; Cytidine triphosphate; Dihydroxyacetone phosphate; Glycerol 3-phosphate; Heptadecanoyl-CoA; Hydrogen Ion; LysoPA(18:0/0:0); NAD; NADH; Oleoyl-CoA; PA(18:0/18:1(9Z)); PG(16:0/16:0); PGP(18:0/18:1(9Z)); Phosphate; Pyrophosphate; Water

Reactions among these elements
1. Dihydroxyacetone phosphate + NADH => Glycerol 3-phosphate + NAD; enzyme: Glycerol-3-phosphate dehydrogenase [NAD(+)], cytoplasmic (Gpd1)
2. LysoPA(18:0/0:0) + Oleoyl-CoA => PA(18:0/18:1(9Z)) + Coenzyme A; enzyme: 1-Acyl-sn-glycerol-3-phosphate acyltransferase epsilon (Agpat5)
3. Cytidine triphosphate + PA(18:0/18:1(9Z)) => Pyrophosphate + CDP-DG(18:0/18:1(9Z)); enzyme: Phosphatidate cytidylyltransferase 2 (Cds2)
4. CDP-DG(18:0/18:1(9Z)) + Glycerol 3-phosphate => PGP(18:0/18:1(9Z)) + Cytidine monophosphate; enzyme: CDP-diacylglycerol--glycerol-3-phosphate 3-phosphatidyltransferase, mitochondrial (Pgs1)

References
PMID 3027100, PMID 3755721, PMID 3015943, PMID 1721057, PMID 16682971, PMID 16141072